Organism: Homo sapiens
Category: Metabolite Pathway / Metabolic

Description
A triglyceride (TG, triacylglycerol, TAG, or triacylglyceride) is an ester derived from glycerol and three fatty acids. Triglycerides are the main constituents of body fat in humans and other animals, as well as vegetable fat. They are also present in the blood to enable the bidirectional transference of adipose fat and blood glucose from the liver, and are a major component of human skin oils. (Wikipedia) De novo biosynthesis of triglycerides is also known as the phosphatidic acid pathway, and it is mainly associated with the liver and adipose tissue. All membrane-localized enzymes are coloured dark green in the image. First, dihydroxyacetone phosphate (or glycerone phosphate) from glycolysis is used by the cytosolic enzyme glycerol-3-phosphate dehydrogenase [NAD(+)] to synthesize sn-glycerol 3-phosphate. Second, the mitochondrial outer membrane enzyme glycerol-3-phosphate acyltransferase esterifies an acyl-group to the sn-1 position of sn-glycerol 3-phosphate to form 1-acyl-sn-glycerol 3-phosphate (lysophosphatidic acid or LPA). The next three steps are localized to the endoplasmic reticulum membrane. The enzyme 1-acyl-sn-glycerol-3-phosphate acyltransferase converts LPA into phosphatidic acid (1,2-diacyl-sn-glycerol 3-phosphate) by esterifying an acyl-group to the sn-2 position of the glycerol backbone. Next, magnesium-dependent phosphatidate phosphatase catalyzes the conversion of phosphatidic acid into diacylglycerol. Last, the enzyme diacylglycerol O-acyltransferase synthesizes triacylglycerol from diacylglycerol and a fatty acyl-CoA.

Reactions and transport
1. NADH + Dihydroxyacetone phosphate + Hydrogen Ion => NAD + Glycerol 3-phosphate; catalysed by Glycerol-3-phosphate dehydrogenase [NAD(+)], cytoplasmic (GPD1)
2. Isoheneicosanoyl-CoA + Glycerol 3-phosphate => Coenzyme A + LPA(i-21:0/0:0); catalysed by Glycerol-3-phosphate acyltransferase 1, mitochondrial (GPAM)
3. LPA(i-21:0/0:0) + Isotridecanoyl-CoA => Coenzyme A + PA(i-21:0/i-13:0); catalysed by 1-acyl-sn-glycerol-3-phosphate acyltransferase alpha (AGPAT1)
4. PA(i-21:0/i-13:0) + Water => DG(i-21:0/i-13:0/0:0) + Phosphate; catalysed by Phosphatidate phosphatase LPIN1 (LPIN1)
5. Isotetradecanoyl-CoA + DG(i-21:0/i-13:0/0:0) => Coenzyme A + TG(i-21:0/i-13:0/i-14:0); catalysed by Diacylglycerol O-acyltransferase 1 (DGAT1)

Linked pathways
Glycolysis via Dihydroxyacetone phosphate

Proteins
Glycerol-3-phosphate acyltransferase 1, mitochondrial (GPAM, Q9HCL2); Glycerol-3-phosphate dehydrogenase [NAD(+)], cytoplasmic (GPD1, P21695); 1-acyl-sn-glycerol-3-phosphate acyltransferase alpha (AGPAT1, Q99943); Diacylglycerol O-acyltransferase 1 (DGAT1, O75907); Phosphatidate phosphatase LPIN1 (LPIN1, Q14693)

Metabolites
Coenzyme A; DG(i-21:0/i-13:0/0:0); Dihydroxyacetone phosphate; Glycerol 3-phosphate; Hydrogen Ion; Isoheneicosanoyl-CoA; Isotetradecanoyl-CoA; Isotridecanoyl-CoA; LPA(i-21:0/0:0); NAD; NADH; PA(i-21:0/i-13:0); Phosphate; TG(i-21:0/i-13:0/i-14:0); Water

References
PMID 18238778, PMID 21873652, PMID 16214399, PMID 8944226, PMID 24549054, PMID 7772607, PMID 14702039, PMID 17974005

Pathway: De Novo Triacylglycerol Biosynthesis TG(i-21:0/i-13:0/i-14:0) (SMP0041279, PW042183)